Biosynthesis of nucleotide sugars - Alteromonas sp. Mac1
KEGG pathway ale01250
Organism: Alteromonas sp. Mac1 (Prokaryotes > Bacteria > other Gammaproteobacteria > Alteromonas)
Genes are placed on KEGG's reference pathway by orthology. The organism may not use every step.
Class: Pathway map

UDP-MurNAc biosynthesis, Fru-6P => UDP-MurNAc (module M00995, complete in this genome):
(1) D-Fructose 6-phosphate => D-Glucosamine 6-phosphate. L-Glutamine + D-Fructose 6-phosphate <=> L-Glutamate + D-Glucosamine 6-phosphate (R00768, EC 2.6.1.16). Catalysed by glutamine---fructose-6-phosphate transaminase (isomerizing): AV939_19015.
(2) D-Glucosamine 6-phosphate => alpha-D-Glucosamine 1-phosphate. alpha-D-Glucosamine 1-phosphate <=> D-Glucosamine 6-phosphate (R02060, EC 5.4.2.10). Catalysed by phosphoglucosamine mutase: glmM (AV939_06525).
(3) alpha-D-Glucosamine 1-phosphate => N-Acetyl-alpha-D-glucosamine 1-phosphate. Acetyl-CoA + alpha-D-Glucosamine 1-phosphate <=> CoA + N-Acetyl-alpha-D-glucosamine 1-phosphate (R05332, EC 2.3.1.157). Catalysed by bifunctional UDP-N-acetylglucosamine pyrophosphorylase / glucosamine-1-phosphate N-acetyltransferase: glmU (AV939_19025).
(4) N-Acetyl-alpha-D-glucosamine 1-phosphate => UDP-N-acetyl-alpha-D-glucosamine. UTP + N-Acetyl-alpha-D-glucosamine 1-phosphate <=> Diphosphate + UDP-N-acetyl-alpha-D-glucosamine (R00416, EC 2.7.7.23). Catalysed by bifunctional UDP-N-acetylglucosamine pyrophosphorylase / glucosamine-1-phosphate N-acetyltransferase: glmU.
(5) UDP-N-acetyl-alpha-D-glucosamine => UDP-N-acetyl-3-(1-carboxyvinyl)-D-glucosamine. Phosphoenolpyruvate + UDP-N-acetyl-alpha-D-glucosamine <=> UDP-N-acetyl-3-(1-carboxyvinyl)-D-glucosamine + Orthophosphate (R00660, EC 2.5.1.7). Catalysed by UDP-N-acetylglucosamine 1-carboxyvinyltransferase: AV939_04215.
(6) UDP-N-acetyl-3-(1-carboxyvinyl)-D-glucosamine => UDP-N-acetylmuramate. UDP-N-acetylmuramate + NAD+ <=> UDP-N-acetyl-3-(1-carboxyvinyl)-D-glucosamine + NADH + H+ (R03191, EC 1.3.1.98). Catalysed by UDP-N-acetylmuramate dehydrogenase: AV939_17385. Alternatively: UDP-N-acetylmuramate + NADP+ <=> UDP-N-acetyl-3-(1-carboxyvinyl)-D-glucosamine + NADPH + H+ (R03192, EC 1.3.1.98). Catalysed by UDP-N-acetylmuramate dehydrogenase: AV939_17385.

CMP-KDO biosynthesis, ribulose-5P => CMP-KDO (module M00063, complete in this genome):
(1) D-Ribulose 5-phosphate => D-Arabinose 5-phosphate. D-Arabinose 5-phosphate <=> D-Ribulose 5-phosphate (R01530, EC 5.3.1.13). Catalysed by arabinose-5-phosphate isomerase: AV939_04175.
(2) D-Arabinose 5-phosphate => 3-Deoxy-D-manno-octulosonate 8-phosphate. 3-Deoxy-D-manno-octulosonate 8-phosphate + Orthophosphate <=> Phosphoenolpyruvate + D-Arabinose 5-phosphate + H2O (R03254, EC 2.5.1.55). Catalysed by 2-dehydro-3-deoxyphosphooctonate aldolase (KDO 8-P synthase): AV939_07955.
(3) 3-Deoxy-D-manno-octulosonate 8-phosphate => 3-Deoxy-D-manno-octulosonate. 3-Deoxy-D-manno-octulosonate 8-phosphate + H2O <=> 3-Deoxy-D-manno-octulosonate + Orthophosphate (R03350, EC 3.1.3.45). Catalysed by 3-deoxy-D-manno-octulosonate 8-phosphate phosphatase (KDO 8-P phosphatase): AV939_04170.
(4) 3-Deoxy-D-manno-octulosonate => CMP-3-deoxy-D-manno-octulosonate. CTP + 3-Deoxy-D-manno-octulosonate <=> Diphosphate + CMP-3-deoxy-D-manno-octulosonate (R03351, EC 2.7.7.38). Catalysed by 3-deoxy-manno-octulosonate cytidylyltransferase (CMP-KDO synthetase): AV939_10705.

dTDP-L-Rha biosynthesis, Glc-1P => dTDP-L-Rha (module M00793, complete in this genome):
(1) D-Glucose 1-phosphate => dTDP-glucose. dTTP + D-Glucose 1-phosphate <=> Diphosphate + dTDP-glucose (R02328, EC 2.7.7.24). Catalysed by glucose-1-phosphate thymidylyltransferase: AV939_17475.
(2) dTDP-glucose => dTDP-4-oxo-6-deoxy-D-glucose. dTDP-glucose <=> dTDP-4-oxo-6-deoxy-D-glucose + H2O (R06513, EC 4.2.1.46). Catalysed by dTDP-glucose 4,6-dehydratase: AV939_17460.
(3) dTDP-4-oxo-6-deoxy-D-glucose <=> dTDP-4-dehydro-beta-L-rhamnose (R06514, EC 5.1.3.13). Catalysed by dTDP-4-dehydrorhamnose 3,5-epimerase: AV939_17470.
(4) dTDP-4-dehydro-beta-L-rhamnose => dTDP-L-rhamnose. dTDP-L-rhamnose + NADP+ <=> dTDP-4-dehydro-beta-L-rhamnose + NADPH + H+ (R02777, EC 1.1.1.133). Catalysed by dTDP-4-dehydrorhamnose reductase: AV939_17465.

UDP-Glc biosynthesis, Glc => UDP-Glc (module M00549, complete in this genome):
(1) alpha-D-Glucose => alpha-D-Glucose 6-phosphate. ATP + alpha-D-Glucose <=> ADP + alpha-D-Glucose 6-phosphate (R01786, EC 2.7.1.2). Catalysed by glucokinase: glk (AV939_11690).
(2) alpha-D-Glucose 6-phosphate => D-Glucose 1-phosphate. D-Glucose 1-phosphate <=> alpha-D-Glucose 6-phosphate (R00959, EC 5.4.2.2). Catalysed by phosphoglucomutase: AV939_07885.
(3) D-Glucose 1-phosphate => UDP-glucose. UTP + D-Glucose 1-phosphate <=> Diphosphate + UDP-glucose (R00289, EC 2.7.7.9). Catalysed by UTP--glucose-1-phosphate uridylyltransferase: AV939_04910.

UDP-Gal biosynthesis, Gal => UDP-Gal (module M00554, complete in this genome):
(1) alpha-D-Galactose => alpha-D-Galactose 1-phosphate. ATP + alpha-D-Galactose <=> ADP + alpha-D-Galactose 1-phosphate (R01092, EC 2.7.1.6). Catalysed by galactokinase: AV939_01190.
(2) alpha-D-Galactose 1-phosphate => UDP-alpha-D-galactose. UDP-glucose + alpha-D-Galactose 1-phosphate <=> D-Glucose 1-phosphate + UDP-alpha-D-galactose (R00955, EC 2.7.7.12). Catalysed by UDPglucose--hexose-1-phosphate uridylyltransferase: AV939_01185.

UDP-GlcA/GalA biosynthesis, UDP-Glc => UDP-GlcA => UDP-GalA (module M00999, complete in this genome):
(1) UDP-glucose => UDP-glucuronate. UDP-glucose + H2O + 2 NAD+ <=> UDP-glucuronate + 2 NADH + 2 H+ (R00286, EC 1.1.1.22). Catalysed by UDPglucose 6-dehydrogenase: AV939_17450.
(2) UDP-glucuronate <=> UDP-D-galacturonate (R01385, EC 5.1.3.6). Catalysed by UDP-glucuronate 4-epimerase: AV939_13725.

ADP-LDmanHep biosynthesis, sedoheptulose-7P => ADP-LDmanHep (module M00064, partly present):
(1) Sedoheptulose 7-phosphate <=> D-glycero-beta-D-manno-Heptose 7-phosphate (R05645, EC 5.3.1.28). Catalysed by D-sedoheptulose 7-phosphate isomerase: AV939_15680.
(2) D-glycero-beta-D-manno-Heptose 7-phosphate => D-glycero-beta-D-manno-Heptose 1,7-bisphosphate. ATP + D-glycero-beta-D-manno-Heptose 7-phosphate <=> ADP + D-glycero-beta-D-manno-Heptose 1,7-bisphosphate (R05646, EC 2.7.1.167). Catalysed by D-beta-D-heptose 7-phosphate kinase / D-beta-D-heptose 1-phosphate adenosyltransferase: AV939_13875.
(3) D-glycero-beta-D-manno-Heptose 1,7-bisphosphate => D-glycero-beta-D-manno-Heptose 1-phosphate. D-glycero-beta-D-manno-Heptose 1,7-bisphosphate + H2O <=> D-glycero-beta-D-manno-Heptose 1-phosphate + Orthophosphate (R05647, EC 3.1.3.82). Catalysed by D-glycero-D-manno-heptose 1,7-bisphosphate phosphatase: AV939_10455.
(4) D-glycero-beta-D-manno-Heptose 1-phosphate => ADP-D-glycero-beta-D-manno-heptose. ATP + D-glycero-beta-D-manno-Heptose 1-phosphate <=> Diphosphate + ADP-D-glycero-beta-D-manno-heptose (R05644, EC 2.7.7.70). Catalysed by D-beta-D-heptose 7-phosphate kinase / D-beta-D-heptose 1-phosphate adenosyltransferase: AV939_13875.
(5) ADP-D-glycero-beta-D-manno-heptose => ADP-L-glycero-beta-D-manno-heptose. Reaction R05176. No gene is listed for this step.

GDP-D-Rha4N biosynthesis, Fru-6P => GDP-D-Rha4N (module M01006, partly present):
(1) D-Fructose 6-phosphate <=> D-Mannose 6-phosphate. Reaction R00772. No gene is listed for this step.
(2) D-Mannose 6-phosphate <=> D-Mannose 1-phosphate (R01818, EC 5.4.2.8). Catalysed by phosphomannomutase: AV939_10660.
(3) D-Mannose 1-phosphate => GDP-mannose. GTP + D-Mannose 1-phosphate <=> Diphosphate + GDP-mannose (R00885, EC 2.7.7.13). Catalysed by mannose-1-phosphate guanylyltransferase: cpsB (AV939_17540).
(4) GDP-mannose => GDP-4-dehydro-6-deoxy-D-mannose. GDP-mannose <=> GDP-4-dehydro-6-deoxy-D-mannose + H2O (R00888, EC 4.2.1.47). Catalysed by GDPmannose 4,6-dehydratase: AV939_10110.
(5) GDP-4-dehydro-6-deoxy-D-mannose => GDP-4-amino-4,6-dideoxy-alpha-D-mannose. GDP-4-amino-4,6-dideoxy-alpha-D-mannose + 2-Oxoglutarate <=> GDP-4-dehydro-6-deoxy-D-mannose + L-Glutamate (R10460, EC 2.6.1.102). Catalysed by perosamine synthetase: AV939_10105.

GDP-DDmanHep biosynthesis, sedoheptulose-7P => GDP-DDmanHep (module M01028, partly present):
(1) Sedoheptulose 7-phosphate <=> D-glycero-alpha-D-manno-Heptose 7-phosphate (R09769, EC 5.3.1.28). Catalysed by D-sedoheptulose 7-phosphate isomerase: AV939_15680.
(2) D-glycero-alpha-D-manno-Heptose 7-phosphate => D-glycero-alpha-D-manno-Heptose 1,7-bisphosphate. Reaction R09770. No gene is listed for this step.
(3) D-glycero-alpha-D-manno-Heptose 1,7-bisphosphate => D-glycero-alpha-D-manno-Heptose 1-phosphate. D-glycero-alpha-D-manno-Heptose 1,7-bisphosphate + H2O <=> D-glycero-alpha-D-manno-Heptose 1-phosphate + Orthophosphate (R09771, EC 3.1.3.83). Catalysed by D-glycero-D-manno-heptose 1,7-bisphosphate phosphatase: AV939_10455.
(4) D-glycero-alpha-D-manno-Heptose 1-phosphate => GDP-D-glycero-alpha-D-manno-heptose. Reaction R09772. No gene is listed for this step.

Further reactions:
* UDP-N-acetyl-alpha-D-glucosamine => UDP-2-acetamido-2,6-dideoxy-beta-L-arabino-hexos-4-ulose. UDP-N-acetyl-alpha-D-glucosamine <=> UDP-2-acetamido-2,6-dideoxy-beta-L-arabino-hexos-4-ulose + H2O (R09697, EC 4.2.1.115). Catalysed by UDP-N-acetylglucosamine 4,6-dehydratase: AV939_10025.
* Pseudaminic acid => CMP-pseudaminic acid. Pseudaminic acid + CTP <=> CMP-pseudaminic acid + Diphosphate (R09843, EC 2.7.7.81). Catalysed by pseudaminic acid cytidylyltransferase: AV939_10035.
* UDP-N-acetyl-2-amino-2-deoxy-D-glucuronate => UDP-2-acetamido-2-deoxy-alpha-D-ribo-hex-3-uluronate. UDP-N-acetyl-2-amino-2-deoxy-D-glucuronate + NAD+ <=> UDP-2-acetamido-2-deoxy-alpha-D-ribo-hex-3-uluronate + NADH + H+ (R10140, EC 1.1.1.335). Catalysed by UDP-N-acetyl-2-amino-2-deoxyglucuronate dehydrogenase: AV939_14935.
* 1,6-Anhydro-N-acetyl-beta-muramate => N-Acetylmuramic acid 6-phosphate. ATP + 1,6-Anhydro-N-acetyl-beta-muramate + H2O <=> ADP + N-Acetylmuramic acid 6-phosphate (R12755, EC 2.7.1.170). Catalysed by anhydro-N-acetylmuramic acid kinase: AV939_15915.
* UDP-glucose <=> UDP-alpha-D-galactose (R00291, EC 5.1.3.2). Catalysed by UDP-glucose 4-epimerase: AV939_04855.
* D-Glucose 1-phosphate => ADP-glucose. ATP + D-Glucose 1-phosphate <=> Diphosphate + ADP-glucose (R00948, EC 2.7.7.27). Catalysed by glucose-1-phosphate adenylyltransferase: glgC (AV939_07340), AV939_14160.
* alpha-D-Glucose 6-phosphate <=> D-Fructose 6-phosphate (R13199, EC 5.3.1.9). Catalysed by glucose-6-phosphate isomerase: AV939_15530.
* D-Fructose => D-Fructose 6-phosphate. ATP + D-Fructose <=> ADP + D-Fructose 6-phosphate (R00760, EC 2.7.1.4). Catalysed by fructokinase: AV939_18295.

Modules complete in this genome:
* CMP-KDO biosynthesis, ribulose-5P => CMP-KDO (M00063)
* UDP-Glc biosynthesis, Glc => UDP-Glc (M00549)
* UDP-Gal biosynthesis, Gal => UDP-Gal (M00554)
* dTDP-L-Rha biosynthesis, Glc-1P => dTDP-L-Rha (M00793)
* UDP-GlcNAc biosynthesis, prokaryotes, Fru-6P => UDP-GlcNAc (M00909)
* UDP-MurNAc biosynthesis, Fru-6P => UDP-MurNAc (M00995)
* UDP-GlcA/GalA biosynthesis, UDP-Glc => UDP-GlcA => UDP-GalA (M00999)
